A KEGG organism pathway
Organism: Buttiauxella sp. 3AFRM03 (Prokaryotes > Bacteria > Enterobacteria > Buttiauxella) (part 2 of 3)
Projected from a reference pathway through KEGG orthologs, so not all of it need apply to this organism.

## Reaction sequence 15 (genes listed for only part of it)
Step 5: 5-Oxopentanoate <=> Glutarate. 5-Oxopentanoate + NAD+ + H2O <=> Glutarate + NADH + H+ (R02401, EC 1.2.1.20). Catalysed by succinate-semialdehyde dehydrogenase / glutarate-semialdehyde dehydrogenase: D8682_04260, D8682_17840.
Step 6: Glutarate + 2-Oxoglutarate <=> (S)-2-Hydroxyglutarate + Succinate. Reaction R12216. No gene is listed for this step.
Step 7: (S)-2-Hydroxyglutarate <=> 2-Oxoglutarate. Reaction R12217. No gene is listed for this step.

## Reaction sequence 16 (genes listed for only part of it)
Step 1: L-Aspartate <=> 4-Phospho-L-aspartate. ATP + L-Aspartate <=> ADP + 4-Phospho-L-aspartate (R00480, EC 2.7.2.4). Catalysed by aspartate kinase: lysC (D8682_14115); bifunctional aspartokinase / homoserine dehydrogenase 1: D8682_18875; bifunctional aspartokinase / homoserine dehydrogenase 2: D8682_14940.
Step 2: 4-Phospho-L-aspartate <=> L-Aspartate 4-semialdehyde. L-Aspartate 4-semialdehyde + Orthophosphate + NADP+ <=> 4-Phospho-L-aspartate + NADPH + H+ (R02291, EC 1.2.1.11). Catalysed by aspartate-semialdehyde dehydrogenase: asd (D8682_16905).
Step 3: L-Aspartate 4-semialdehyde <=> L-2,4-Diaminobutanoate. L-Glutamate + L-Aspartate 4-semialdehyde <=> 2-Oxoglutarate + L-2,4-Diaminobutanoate (R06977, EC 2.6.1.76). Catalysed by diaminobutyrate-2-oxoglutarate transaminase: D8682_02350.
Step 4: L-2,4-Diaminobutanoate <=> N(gamma)-Acetyldiaminobutyrate. Reaction R06978. No gene is listed for this step.
Step 5: N(gamma)-Acetyldiaminobutyrate <=> Ectoine. Reaction R06979. No gene is listed for this step.

## Further reactions
Acetyl-CoA <=> Malonyl-CoA. ATP + Acetyl-CoA + HCO3- <=> ADP + Orthophosphate + Malonyl-CoA (R00742, EC 6.4.1.2). Catalysed by acetyl-CoA carboxylase, biotin carboxylase subunit: accC (D8682_17755); acetyl-CoA carboxylase carboxyl transferase subunit alpha: accA (D8682_11045); acetyl-CoA carboxylase carboxyl transferase subunit beta: accD (D8682_22470); acetyl-CoA carboxylase biotin carboxyl carrier protein: D8682_17760; acetyl-CoA/propionyl-CoA/long-chain acyl-CoA carboxylase, biotin carboxylase, biotin carboxyl carrier protein: D8682_20720.
3-Hydroxypropionyl-CoA <=> Propenoyl-CoA. 3-Hydroxypropionyl-CoA <=> Propenoyl-CoA + H2O (R03045, EC 4.2.1.17). Catalysed by enoyl-CoA hydratase: D8682_03080; 3-hydroxyacyl-CoA dehydrogenase / enoyl-CoA hydratase / 3-hydroxybutyryl-CoA epimerase: fadJ; 3-hydroxyacyl-CoA dehydrogenase / enoyl-CoA hydratase / 3-hydroxybutyryl-CoA epimerase / enoyl-CoA isomerase: fadB.
Propenoyl-CoA <=> Propanoyl-CoA. Propanoyl-CoA + NADP+ <=> Propenoyl-CoA + NADPH + H+ (R00919, EC 1.3.1.-). Catalysed by acrylyl-CoA reductase (NADPH): D8682_24305.
Propanoyl-CoA <=> (S)-Methylmalonyl-CoA. ATP + Propanoyl-CoA + HCO3- <=> ADP + Orthophosphate + (S)-Methylmalonyl-CoA (R01859, EC 6.4.1.3). Catalysed by acetyl-CoA/propionyl-CoA/long-chain acyl-CoA carboxylase, biotin carboxylase, biotin carboxyl carrier protein: D8682_20720.
Crotonoyl-CoA <=> (S)-3-Hydroxybutanoyl-CoA. (S)-3-Hydroxybutanoyl-CoA <=> Crotonoyl-CoA + H2O (R03026, EC 4.2.1.17). Catalysed by enoyl-CoA hydratase: D8682_03080; 3-hydroxyacyl-CoA dehydrogenase / enoyl-CoA hydratase / 3-hydroxybutyryl-CoA epimerase: fadJ; 3-hydroxyacyl-CoA dehydrogenase / enoyl-CoA hydratase / 3-hydroxybutyryl-CoA epimerase / enoyl-CoA isomerase: fadB.
(S)-3-Hydroxybutanoyl-CoA <=> Acetoacetyl-CoA. (S)-3-Hydroxybutanoyl-CoA + NAD+ <=> Acetoacetyl-CoA + NADH + H+ (R01975, EC 1.1.1.35). Catalysed by 3-hydroxyacyl-CoA dehydrogenase / enoyl-CoA hydratase / 3-hydroxybutyryl-CoA epimerase: fadJ; 3-hydroxyacyl-CoA dehydrogenase / enoyl-CoA hydratase / 3-hydroxybutyryl-CoA epimerase / enoyl-CoA isomerase: fadB.
Acetoacetyl-CoA <=> Acetyl-CoA. 2 Acetyl-CoA <=> CoA + Acetoacetyl-CoA (R00238, EC 2.3.1.16, 2.3.1.9). Catalysed by acetyl-CoA C-acetyltransferase: D8682_19910; acetyl-CoA acyltransferase: fadA, fadI.
2-Hydroxymuconate <=> gamma-Oxalocrotonate (R03966, EC 5.3.2.6). Catalysed by 4-oxalocrotonate tautomerase: pptA (D8682_26160).
Acetaldehyde <=> Acetyl-CoA. Acetaldehyde + CoA + NAD+ <=> Acetyl-CoA + NADH + H+ (R00228, EC 1.2.1.10). Catalysed by aldehyde dehydrogenase: D8682_25620; acetaldehyde dehydrogenase / alcohol dehydrogenase: D8682_26060.
2-Hydroxy-5-methyl-cis,cis-muconate <=> 2-Oxo-5-methyl-cis-muconate (R05389, EC 5.3.2.6). Catalysed by 4-oxalocrotonate tautomerase: pptA.
L-Lysine <=> D-Lysine (R00460, EC 5.1.1.10). Catalysed by amino-acid racemase: D8682_19965.
Delta1-Piperideine-2-carboxylate <=> L-Pipecolate. L-Pipecolate + NADP+ <=> Delta1-Piperideine-2-carboxylate + NADPH + H+ (R02203, EC 1.5.1.21). Catalysed by delta1-piperideine-2-carboxylate reductase: D8682_02975.
2-Oxoadipate <=> (R)-2-Hydroxyglutarate. 2-Oxoadipate + Oxygen <=> (R)-2-Hydroxyglutarate + CO2 (R13011, EC 1.13.11.93). Catalysed by 2-oxoadipate dioxygenase/decarboxylase: D8682_01905.
(R)-2-Hydroxyglutarate <=> 2-Oxoglutarate (R13036, EC 1.1.-.-). Catalysed by (R)-2-hydroxyglutarate dehydrogenase: D8682_25575.
Glycine <=> L-Serine. 5,10-Methylenetetrahydrofolate + Glycine + H2O <=> Tetrahydrofolate + L-Serine (R00945, EC 2.1.2.1). Catalysed by glycine hydroxymethyltransferase: D8682_21385.
Hydroxypyruvate <=> D-Glycerate. D-Glycerate + NAD+ <=> Hydroxypyruvate + NADH + H+ (R01388, EC 1.1.1.81). Catalysed by glyoxylate/hydroxypyruvate/2-ketogluconate reductase: ghrB (D8682_16545); glyoxylate/hydroxypyruvate reductase: ghrA (D8682_07075).
D-Glycerate <=> 2-Phospho-D-glycerate. D-Glycerate + ATP <=> 2-Phospho-D-glycerate + ADP (R08572, EC 2.7.1.165). Catalysed by glycerate 2-kinase: garK (D8682_12715).
2-Phospho-D-glycerate <=> Phosphoenolpyruvate. 2-Phospho-D-glycerate <=> Phosphoenolpyruvate + H2O (R00658, EC 4.2.1.11). Catalysed by enolase 1/2/3: D8682_20290.
p-Tolualdehyde <=> Toluate. p-Tolualdehyde + NADP+ + H2O <=> Toluate + NADPH + H+ (R05289, EC 1.2.1.28). Catalysed by benzaldehyde dehydrogenase (NAD): D8682_02505.
2-Methylbenzaldehyde <=> o-Toluate. 2-Methylbenzaldehyde + NADP+ + H2O <=> o-Toluate + NADPH + H+ (R05663, EC 1.2.1.28). Catalysed by benzaldehyde dehydrogenase (NAD): D8682_02505.
3-Methylbenzaldehyde <=> m-Methylbenzoate. 3-Methylbenzaldehyde + NADP+ + H2O <=> m-Methylbenzoate + NADPH + H+ (R05664, EC 1.2.1.28). Catalysed by benzaldehyde dehydrogenase (NAD): D8682_02505.
Acetate <=> Acetyl-CoA. ATP + Acetate + CoA <=> AMP + Diphosphate + Acetyl-CoA (R00235, EC 6.2.1.1). Catalysed by acetyl-CoA synthetase: acs (D8682_13855).
CO2 <=> Formate. CO2 + Hydrogen <=> Formate (R12754, EC 1.17.98.5). Catalysed by formate dehydrogenase (hydrogenase) / hydrogen-dependent carbon dioxide reductase: D8682_13840, D8682_16360.
10-Formyltetrahydrofolate <=> 5,10-Methenyltetrahydrofolate. 5,10-Methenyltetrahydrofolate + H2O <=> 10-Formyltetrahydrofolate + H+ (R01655, EC 3.5.4.9). Catalysed by methylenetetrahydrofolate dehydrogenase (NADP+) / methenyltetrahydrofolate cyclohydrolase: folD (D8682_09390).
5,10-Methenyltetrahydrofolate <=> 5,10-Methylenetetrahydrofolate. 5,10-Methylenetetrahydrofolate + NADP+ <=> 5,10-Methenyltetrahydrofolate + NADPH (R01220, EC 1.5.1.5). Catalysed by methylenetetrahydrofolate dehydrogenase (NADP+) / methenyltetrahydrofolate cyclohydrolase: folD.
5,10-Methylenetetrahydrofolate <=> 5-Methyltetrahydrofolate. 5-Methyltetrahydrofolate + NAD+ <=> 5,10-Methylenetetrahydrofolate + NADH + H+ (R07168, EC 1.5.1.54). Catalysed by methylenetetrahydrofolate reductase (NADH): D8682_14935.
(2R)-3-Sulfolactate <=> 3-Sulfopyruvate. (2R)-3-Sulfolactate + NAD+ <=> 3-Sulfopyruvate + NADH + H+ (R07136, EC 1.1.1.37). Catalysed by malate dehydrogenase: D8682_17865.
3-Oxopropanoate <=> Acetyl-CoA. 3-Oxopropanoate + CoA + NAD+ <=> Acetyl-CoA + CO2 + NADH + H+ (R00705, EC 1.2.1.18, 1.2.1.27). Catalysed by malonate-semialdehyde dehydrogenase (acetylating) / methylmalonate-semialdehyde dehydrogenase: D8682_09185.
3-Oxopropanoate <=> Acetyl-CoA. 3-Oxopropanoate + CoA + NADP+ <=> Acetyl-CoA + CO2 + NADPH + H+ (R00706, EC 1.2.1.18). Catalysed by malonate-semialdehyde dehydrogenase (acetylating) / methylmalonate-semialdehyde dehydrogenase: D8682_09185.
D-Fructose 6-phosphate <=> D-Fructose 1,6-bisphosphate. ATP + D-Fructose 6-phosphate <=> ADP + D-Fructose 1,6-bisphosphate (R00756, EC 2.7.1.11). Catalysed by 6-phosphofructokinase 1: pfkA (D8682_15050); 6-phosphofructokinase 2: D8682_25405.
6-Phospho-D-gluconate <=> 2-Dehydro-3-deoxy-6-phospho-D-gluconate. 6-Phospho-D-gluconate <=> 2-Dehydro-3-deoxy-6-phospho-D-gluconate + H2O (R02036, EC 4.2.1.12). Catalysed by phosphogluconate dehydratase: edd (D8682_04770).
Oxaloacetate <=> Phosphoenolpyruvate. ATP + Oxaloacetate <=> ADP + Phosphoenolpyruvate + CO2 (R00341, EC 4.1.1.49). Catalysed by phosphoenolpyruvate carboxykinase (ATP): pckA (D8682_17020).
(S)-Malate <=> Pyruvate + CO2. (S)-Malate + NADP+ <=> Pyruvate + CO2 + NADPH + H+ (R00216, EC 1.1.1.40). Catalysed by malate dehydrogenase (oxaloacetate-decarboxylating)(NADP+): D8682_21845.
Benzaldehyde <=> Benzoate. Benzaldehyde + NAD+ + H2O <=> Benzoate + NADH + H+ (R01419, EC 1.2.1.28). Catalysed by benzaldehyde dehydrogenase (NAD): D8682_02505.
(Z)-But-2-ene-1,2,3-tricarboxylate <=> (2S,3R)-3-Hydroxybutane-1,2,3-tricarboxylate. (2S,3R)-3-Hydroxybutane-1,2,3-tricarboxylate <=> (Z)-But-2-ene-1,2,3-tricarboxylate + H2O (R04425, EC 4.2.1.99). Catalysed by aconitate hydratase 2 / 2-methylisocitrate dehydratase: acnB; aconitate hydratase A / 2-methylisocitrate dehydratase: acnA.
Acetaldehyde <=> Acetate. Acetaldehyde + NADP+ + H2O <=> Acetate + NADPH + H+ (R00711, EC 1.2.1.-). Catalysed by aldehyde dehydrogenase: D8682_16500.
Glycolaldehyde <=> Glycolate. Glycolaldehyde + NAD+ + H2O <=> Glycolate + NADH + H+ (R01333, EC 1.2.1.21). Catalysed by lactaldehyde dehydrogenase / glycolaldehyde dehydrogenase: D8682_02250.
Glycolate <=> Glyoxylate. Glycolate + NADP+ <=> Glyoxylate + NADPH + H+ (R00465, EC 1.1.1.79). Catalysed by glyoxylate/hydroxypyruvate/2-ketogluconate reductase: ghrB; glyoxylate/hydroxypyruvate reductase: ghrA.
(S)-Malate <=> Glyoxylate. (S)-Malate + CoA <=> Acetyl-CoA + H2O + Glyoxylate (R00472, EC 2.3.3.9). Catalysed by malate synthase: D8682_14165.
Pyruvate <=> Phosphoenolpyruvate. ATP + Pyruvate <=> ADP + Phosphoenolpyruvate (R00200, EC 2.7.1.40). Catalysed by pyruvate kinase: pyk (D8682_04785), pykF (D8682_25750).
Pyruvate <=> Acetyl-CoA. Pyruvate + CoA + NAD+ <=> Acetyl-CoA + CO2 + NADH + H+ (R00209, EC 1.2.1.104). Catalysed by pyruvate dehydrogenase E1 component: aceE (D8682_11400); dihydrolipoyl dehydrogenase: lpdA (D8682_11390); pyruvate dehydrogenase E2 component (dihydrolipoyllysine-residue acetyltransferase): D8682_11395.
Pyruvate <=> Acetyl-CoA. Acetyl-CoA + Formate <=> CoA + Pyruvate (R00212, EC 2.3.1.54). Catalysed by formate C-acetyltransferase: pflB (D8682_07645), pflB (D8682_19425).
Pyruvate + Succinate semialdehyde <=> 2,4-Dihydroxyhept-2-enedioate. Succinate semialdehyde + Pyruvate <=> 2,4-Dihydroxyhept-2-enedioate (R01647, EC 4.1.2.52). Catalysed by 4-hydroxy-2-oxoheptanedioate aldolase: hpaI (D8682_01755).
Succinate semialdehyde <=> Succinate. Succinate semialdehyde + NAD+ + H2O <=> Succinate + NADH + H+ (R00713, EC 1.2.1.16, 1.2.1.24). Catalysed by succinate-semialdehyde dehydrogenase / glutarate-semialdehyde dehydrogenase: D8682_04260, D8682_17840; succinate-semialdehyde dehydrogenase: D8682_02675.
Succinate semialdehyde <=> Succinate. Succinate semialdehyde + NADP+ + H2O <=> Succinate + NADPH + H+ (R00714, EC 1.2.1.16, 1.2.1.79). Catalysed by succinate-semialdehyde dehydrogenase / glutarate-semialdehyde dehydrogenase: D8682_04260, D8682_17840; succinate-semialdehyde dehydrogenase: D8682_02675.
(S)-3-Hydroxybutanoyl-CoA <=> Acetoacetyl-CoA. (S)-3-Hydroxybutanoyl-CoA + NADP+ <=> Acetoacetyl-CoA + NADPH + H+ (R01976, EC 1.1.1.157). Catalysed by 3-hydroxybutyryl-CoA dehydrogenase: paaC.
4-Methylcatechol <=> 3-Methyl-cis,cis-hexadienedioate. 4-Methylcatechol + Oxygen <=> 3-Methyl-cis,cis-hexadienedioate (R05299, EC 1.13.11.1). Catalysed by catechol 1,2-dioxygenase: catA.
3-Methyl-cis,cis-hexadienedioate <=> 3-Methylmuconolactone (R09229, EC 5.5.1.1). Catalysed by muconate cycloisomerase: D8682_03305, D8682_22185.
L-Glutamate <=> L-Glutamine. 2 L-Glutamate + NADP+ <=> L-Glutamine + 2-Oxoglutarate + NADPH + H+ (R00114, EC 1.4.1.13). Catalysed by glutamate synthase (NADPH) large chain: D8682_17945; glutamate synthase (NADPH) small chain: D8682_17940.
2-Oxoglutarate <=> Succinyl-CoA. 2-Oxoglutarate + CoA + NAD+ <=> Succinyl-CoA + CO2 + NADH + H+ (R08549, EC 1.2.1.105). Catalysed by 2-oxoglutarate dehydrogenase E1 component: sucA (D8682_22745); dihydrolipoyl dehydrogenase: lpdA; 2-oxoglutarate dehydrogenase E2 component (dihydrolipoamide succinyltransferase): odhB (D8682_22750).
L-Glutamate <=> 4-Aminobutanoate. L-Glutamate <=> 4-Aminobutanoate + CO2 (R00261, EC 4.1.1.15). Catalysed by glutamate decarboxylase: D8682_13595.
4-Aminobutanoate <=> Succinate semialdehyde. 4-Aminobutanoate + 2-Oxoglutarate <=> Succinate semialdehyde + L-Glutamate (R01648, EC 2.6.1.19). Catalysed by 4-aminobutyrate aminotransferase: D8682_04265; 4-aminobutyrate aminotransferase / (S)-3-amino-2-methylpropionate transaminase / 5-aminovalerate transaminase: gabT.
L-Glutamate <=> L-Glutamyl-tRNA(Glu). tRNA(Glu) + L-Glutamate + ATP <=> L-Glutamyl-tRNA(Glu) + Diphosphate + AMP (R05578, EC 6.1.1.17). Catalysed by glutamyl-tRNA synthetase: D8682_21995.
L-Glutamyl-tRNA(Glu) <=> (S)-4-Amino-5-oxopentanoate. L-Glutamyl-tRNA(Glu) + NADPH + H+ <=> (S)-4-Amino-5-oxopentanoate + tRNA(Glu) + NADP+ (R04109, EC 1.2.1.70). Catalysed by glutamyl-tRNA reductase: D8682_25900.
(S)-4-Amino-5-oxopentanoate <=> 5-Aminolevulinate. 5-Aminolevulinate <=> (S)-4-Amino-5-oxopentanoate (R02272, EC 5.4.3.8). Catalysed by glutamate-1-semialdehyde 2,1-aminomutase: hemL (D8682_11190).
5-Aminolevulinate <=> Porphobilinogen. 2 5-Aminolevulinate <=> Porphobilinogen + 2 H2O (R00036, EC 4.2.1.24). Catalysed by porphobilinogen synthase: hemB (D8682_14460).
Porphobilinogen <=> Hydroxymethylbilane. 4 Porphobilinogen + H2O <=> Hydroxymethylbilane + 4 Ammonia (R00084, EC 2.5.1.61). Catalysed by hydroxymethylbilane synthase: D8682_14620.
Hydroxymethylbilane <=> Uroporphyrinogen III. Hydroxymethylbilane <=> Uroporphyrinogen III + H2O (R03165, EC 4.2.1.75). Catalysed by uroporphyrinogen-III synthase: D8682_14625.
Uroporphyrinogen III <=> Precorrin 2. 2 S-Adenosyl-L-methionine + Uroporphyrinogen III <=> 2 S-Adenosyl-L-homocysteine + Precorrin 2 (R03194, EC 2.1.1.107). Catalysed by uroporphyrin-III C-methyltransferase / precorrin-2 dehydrogenase / sirohydrochlorin ferrochelatase: cobA (D8682_17165); uroporphyrin-III C-methyltransferase: cobA (D8682_20805); uroporphyrin-III C-methyltransferase: D8682_14630.
Precorrin 2 <=> Sirohydrochlorin. Precorrin 2 + NAD+ <=> Sirohydrochlorin + NADH + H+ (R03947, EC 1.3.1.76). Catalysed by uroporphyrin-III C-methyltransferase / precorrin-2 dehydrogenase / sirohydrochlorin ferrochelatase: cobA.
Isocitrate <=> Glyoxylate. Isocitrate <=> Succinate + Glyoxylate (R00479, EC 4.1.3.1). Catalysed by isocitrate/methylisocitrate lyase: aceA (D8682_14160).
3-Phospho-D-glycerate <=> 3-Phosphonooxypyruvate. 3-Phospho-D-glycerate + NAD+ <=> 3-Phosphonooxypyruvate + NADH + H+ (R01513, EC 1.1.1.95). Catalysed by D-3-phosphoglycerate dehydrogenase / 2-oxoglutarate reductase: D8682_19460.
Glycerone phosphate <=> Methylglyoxal. Glycerone phosphate <=> Methylglyoxal + Orthophosphate (R01016, EC 4.2.3.3). Catalysed by methylglyoxal synthase: mgsA (D8682_07365), D8682_24600.
D-Ribose 5-phosphate <=> 5-Phospho-alpha-D-ribose 1-diphosphate. ATP + D-Ribose 5-phosphate <=> AMP + 5-Phospho-alpha-D-ribose 1-diphosphate (R01049, EC 2.7.6.1). Catalysed by ribose-phosphate pyrophosphokinase: D8682_17260, D8682_25885.
L-Serine <=> O-Acetyl-L-serine. L-Serine + Acetyl-CoA <=> O-Acetyl-L-serine + CoA (R00586, EC 2.3.1.30). Catalysed by serine O-acetyltransferase: D8682_15080.
Hydrogen sulfide + O-Acetyl-L-serine <=> Acetate + L-Cysteine. O-Acetyl-L-serine + Hydrogen sulfide <=> L-Cysteine + Acetate (R00897, EC 2.5.1.47). Catalysed by cysteine synthase: cysK (D8682_21940).
L-Serine <=> 5,10-Methylenetetrahydromethanopterin. L-Serine + 5,6,7,8-Tetrahydromethanopterin <=> 5,10-Methylenetetrahydromethanopterin + Glycine + H2O (R09099, EC 2.1.2.1). Catalysed by glycine hydroxymethyltransferase: D8682_21385.
2-Phospho-D-glycerate <=> 3-Phospho-D-glycerate (R01518, EC 5.4.2.11, 5.4.2.12). Catalysed by 2,3-bisphosphoglycerate-dependent phosphoglycerate mutase: D8682_22925; 2,3-bisphosphoglycerate-independent phosphoglycerate mutase: D8682_15105; 2,3-bisphosphoglycerate-dependent phosphoglycerate mutase: gpmB (D8682_18820).
alpha-D-Glucose 6-phosphate <=> beta-D-Fructose 6-phosphate (R02740, EC 5.3.1.9). Catalysed by glucose-6-phosphate isomerase: D8682_14105; glucose-6-phosphate isomerase, archaeal: D8682_19035, D8682_19040.
Toluate <=> cis-1,2-Dihydroxy-4-methylcyclohexa-3,5-diene-1-carboxylate. Toluate + Oxygen + NADPH + H+ <=> cis-1,2-Dihydroxy-4-methylcyclohexa-3,5-diene-1-carboxylate + NADP+ (R05291, EC 1.14.12.-). Catalysed by benzoate/toluate 1,2-dioxygenase subunit alpha: D8682_03290; benzoate/toluate 1,2-dioxygenase subunit beta: D8682_03285; benzoate/toluate 1,2-dioxygenase reductase component: D8682_03280.
cis-1,2-Dihydroxy-4-methylcyclohexa-3,5-diene-1-carboxylate <=> 4-Methylcatechol. cis-1,2-Dihydroxy-4-methylcyclohexa-3,5-diene-1-carboxylate + NADP+ <=> 4-Methylcatechol + CO2 + NADPH + H+ (R05293, EC 1.3.1.67). Catalysed by dihydroxycyclohexadiene carboxylate dehydrogenase: D8682_03275.
4-Hydroxybenzoate <=> Phenol. 4-Hydroxybenzoate <=> Phenol + CO2 (R01238, EC 4.1.1.61). Catalysed by flavin prenyltransferase: D8682_22495.
3,4-Dihydroxybenzoate <=> 3-Carboxy-cis,cis-muconate. 3,4-Dihydroxybenzoate + Oxygen <=> 3-Carboxy-cis,cis-muconate (R01631, EC 1.13.11.3). Catalysed by protocatechuate 3,4-dioxygenase, alpha subunit: pcaG (D8682_01895); protocatechuate 3,4-dioxygenase, beta subunit: pcaH (D8682_01900).
Formate <=> CO2. Formate + NAD+ <=> H+ + CO2 + NADH (R00519, EC 1.17.1.9). Catalysed by formate dehydrogenase major subunit: D8682_16805, fdnG (D8682_16810); formate dehydrogenase iron-sulfur subunit: fdxH (D8682_16815); formate dehydrogenase subunit gamma: D8682_16820.
4-Hydroxybenzoate <=> 3,4-Dihydroxybenzoate. 4-Hydroxybenzoate + Oxygen + NADPH + H+ <=> 3,4-Dihydroxybenzoate + NADP+ + H2O (R01298, EC 1.14.13.2). Catalysed by p-hydroxybenzoate 3-monooxygenase: pobA (D8682_18635).
Benzoate <=> (1R,6S)-1,6-Dihydroxycyclohexa-2,4-diene-1-carboxylate. Benzoate + NADPH + H+ + Oxygen <=> (1R,6S)-1,6-Dihydroxycyclohexa-2,4-diene-1-carboxylate + NADP+ (R05622, EC 1.14.12.10). Catalysed by benzoate/toluate 1,2-dioxygenase subunit alpha: D8682_03290; benzoate/toluate 1,2-dioxygenase subunit beta: D8682_03285; benzoate/toluate 1,2-dioxygenase reductase component: D8682_03280.
S-(Hydroxymethyl)glutathione <=> S-Formylglutathione. S-(Hydroxymethyl)glutathione + NAD+ <=> S-Formylglutathione + NADH + H+ (R06983, EC 1.1.1.284). Catalysed by S-(hydroxymethyl)glutathione dehydrogenase / alcohol dehydrogenase: D8682_03365.
S-Formylglutathione <=> Formate. S-Formylglutathione + H2O <=> Formate + Glutathione (R00527, EC 3.1.2.12). Catalysed by S-formylglutathione hydrolase: fghA (D8682_23160).
3-Hydroxybenzaldehyde <=> 3-Hydroxybenzoate. 3-Hydroxybenzaldehyde + NAD+ + H2O <=> 3-Hydroxybenzoate + NADH + H+ (R07667, EC 1.2.1.28). Catalysed by benzaldehyde dehydrogenase (NAD): D8682_02505.
4-Hydroxybenzaldehyde <=> 4-Hydroxybenzoate. 4-Hydroxybenzaldehyde + NAD+ + H2O <=> 4-Hydroxybenzoate + NADH + H+ (R01293, EC 1.2.1.28). Catalysed by benzaldehyde dehydrogenase (NAD): D8682_02505.
D-Gluconic acid <=> 6-Phospho-D-gluconate. ATP + D-Gluconic acid <=> ADP + 6-Phospho-D-gluconate (R01737, EC 2.7.1.12). Catalysed by gluconokinase: D8682_16295.
D-Gluconic acid <=> 2-Keto-D-gluconic acid. D-Gluconic acid + NADP+ <=> 2-Keto-D-gluconic acid + NADPH + H+ (R01739, EC 1.1.1.215). Catalysed by glyoxylate/hydroxypyruvate/2-ketogluconate reductase: ghrB.
2-Dehydro-3-deoxy-D-gluconate <=> (4S)-4,6-Dihydroxy-2,5-dioxohexanoate. 2-Dehydro-3-deoxy-D-gluconate + NAD+ <=> (4S)-4,6-Dihydroxy-2,5-dioxohexanoate + NADH + H+ (R01542, EC 1.1.1.127). Catalysed by 2-dehydro-3-deoxy-D-gluconate 5-dehydrogenase: kduD (D8682_19925), kduD (D8682_25075).
L-Aspartate 4-semialdehyde <=> (2S,4S)-4-Hydroxy-2,3,4,5-tetrahydrodipicolinate. L-Aspartate 4-semialdehyde + Pyruvate <=> (2S,4S)-4-Hydroxy-2,3,4,5-tetrahydrodipicolinate + H2O (R10147, EC 4.3.3.7). Catalysed by 4-hydroxy-tetrahydrodipicolinate synthase: D8682_02370, D8682_21730.
L-2,4-Diaminobutanoate <=> 1,3-Diaminopropane. L-2,4-Diaminobutanoate <=> 1,3-Diaminopropane + CO2 (R07650, EC 4.1.1.86). Catalysed by L-2,4-diaminobutyrate decarboxylase: D8682_02355.
2-Oxohept-3-enedioate <=> 2,4-Dihydroxyhept-2-enedioate. 2-Oxohept-3-enedioate + H2O <=> 2,4-Dihydroxyhept-2-enedioate (R04132, EC 4.2.1.-). Catalysed by 2-oxo-hept-3-ene-1,7-dioate hydratase: hpaH (D8682_01750).
3-Hydroxypimeloyl-CoA <=> 3-Oxopimeloyl-CoA. 3-Hydroxypimeloyl-CoA + NAD+ <=> 3-Oxopimeloyl-CoA + NADH + H+ (R05305, EC 1.1.1.35). Catalysed by 3-hydroxyacyl-CoA dehydrogenase / enoyl-CoA hydratase / 3-hydroxybutyryl-CoA epimerase: fadJ; 3-hydroxyacyl-CoA dehydrogenase / enoyl-CoA hydratase / 3-hydroxybutyryl-CoA epimerase / enoyl-CoA isomerase: fadB.
3-Oxopimeloyl-CoA <=> Glutaryl-CoA. 3-Oxopimeloyl-CoA + CoA <=> Glutaryl-CoA + Acetyl-CoA (R05586, EC 2.3.1.16). Catalysed by acetyl-CoA acyltransferase: fadA, fadI.
Xanthine <=> Urate. Xanthine + NAD+ + H2O <=> Urate + NADH + H+ (R02103, EC 1.17.1.4). Catalysed by xanthine dehydrogenase small subunit: xdhA (D8682_03850); xanthine dehydrogenase large subunit: xdhB (D8682_03845).
5-Hydroxyisourate <=> 5-Hydroxy-2-oxo-4-ureido-2,5-dihydro-1H-imidazole-5-carboxylate. 5-Hydroxyisourate + H2O <=> 5-Hydroxy-2-oxo-4-ureido-2,5-dihydro-1H-imidazole-5-carboxylate (R06601, EC 3.5.2.17). Catalysed by 5-hydroxyisourate hydrolase: uraH (D8682_10820).
(S)-Allantoin <=> Allantoate. (S)-Allantoin + H2O <=> Allantoate (R02425, EC 3.5.2.5). Catalysed by allantoinase: puuE (D8682_10865).
Ammonia <=> L-Glutamine. ATP + L-Glutamate + Ammonia <=> ADP + Orthophosphate + L-Glutamine (R00253, EC 6.3.1.2). Catalysed by glutamine synthetase: D8682_15345.
Allantoate <=> (S)-Ureidoglycine. Allantoate + H2O <=> (S)-Ureidoglycine + Ammonia + CO2 (R02423, EC 3.5.3.9). Catalysed by allantoate deiminase: hpxK (D8682_10825).
(S)-Allantoin <=> (R)(-)-Allantoin (R03925, EC 5.1.99.3). Catalysed by allantoin racemase: D8682_10870.
Urate <=> 5-Hydroxyisourate. Urate + NADH + H+ + Oxygen <=> 5-Hydroxyisourate + NAD+ + H2O (R09514, EC 1.14.13.113). Catalysed by FAD-dependent urate hydroxylase: hpxO (D8682_01995).
Dimethyl sulfide <=> Dimethyl sulfoxide. Dimethyl sulfide + Menaquinone + H2O <=> Dimethyl sulfoxide + Menaquinol (R09501, EC 1.8.5.3). Catalysed by anaerobic dimethyl sulfoxide reductase subunit A: D8682_07670; anaerobic dimethyl sulfoxide reductase subunit B: dmsB (D8682_07665); anaerobic dimethyl sulfoxide reductase subunit C: D8682_07660.
Acrylic acid <=> Acrylamide. Acrylic acid + Ammonia <=> Acrylamide + H2O (R05551, EC 3.5.1.4). Catalysed by amidase: D8682_22135.
3'-Phosphoadenylyl sulfate <=> Adenylyl sulfate. 3'-Phosphoadenylyl sulfate + H2O <=> Adenylyl sulfate + Orthophosphate (R00508, EC 3.1.3.7). Catalysed by 3'(2'), 5'-bisphosphate nucleotidase: cysQ (D8682_13105).
O-Succinyl-L-homoserine + Hydrogen sulfide <=> L-Homocysteine + Succinate (R01288, EC 2.5.1.48). Catalysed by cystathionine gamma-synthase: D8682_14945.
3-Oxoadipate <=> 3-Oxoadipyl-CoA. Succinyl-CoA + 3-Oxoadipate <=> Succinate + 3-Oxoadipyl-CoA (R02990, EC 2.8.3.6). Catalysed by 3-oxoadipate CoA-transferase, alpha subunit: D8682_01860; 3-oxoadipate CoA-transferase, beta subunit: D8682_01865.
Thiosulfate <=> Sulfite. Thiosulfate + Cyanide ion <=> Sulfite + Thiocyanate (R01931, EC 2.8.1.1). Catalysed by thiosulfate/3-mercaptopyruvate sulfurtransferase: D8682_21540; thiosulfate sulfurtransferase: glpE (D8682_16945).
Thiosulfate <=> Tetrathionate. Tetrathionate + 2 e- <=> 2 Thiosulfate (R10150). Catalysed by tetrathionate reductase subunit A: ttrA (D8682_06020); tetrathionate reductase subunit B: ttrB (D8682_06010); tetrathionate reductase subunit C: ttrC (D8682_06015).
Carbamoyl phosphate <=> Ammonia + CO2. ATP + Ammonia + HCO3- <=> ADP + Carbamoyl phosphate + H2O (R00150, EC 2.7.2.2). Catalysed by carbamate kinase: D8682_09595.

The pathway described above: Microbial metabolism in diverse environments - Buttiauxella sp. 3AFRM03
KEGG pathway buf01120
